Glyoxylate and dicarboxylate metabolism - Cutibacterium acnes C1
KEGG pathway pacc00630
Organism: Cutibacterium acnes C1 (Prokaryotes > Bacteria > Actinomycetota > Cutibacterium)
The steps and any description are KEGG's general ones. This genome's genes are matched to them by orthology.
Class: Metabolism > Carbohydrate metabolism

Glyoxylate cycle (module M00012, partly present):
(1) Acetyl-CoA + Oxaloacetate <=> Citrate. Citrate + CoA <=> Acetyl-CoA + H2O + Oxaloacetate (R00351, EC 2.3.3.1). Catalysed by citrate synthase: PAC1_07460, PAC1_11590.
(2) Citrate <=> cis-Aconitate. Citrate <=> cis-Aconitate + H2O (R01325, EC 4.2.1.3). Catalysed by aconitate hydratase A / 2-methylisocitrate dehydratase: PAC1_05565.
(3) cis-Aconitate <=> Isocitrate. Isocitrate <=> cis-Aconitate + H2O (R01900, EC 4.2.1.3). Catalysed by aconitate hydratase A / 2-methylisocitrate dehydratase: PAC1_05565.
(4) Isocitrate => Glyoxylate. Reaction R00479. No gene is listed for this step.
(5) Acetyl-CoA + Glyoxylate => (S)-Malate. Reaction R00472 or R00473 then R10612. No gene is listed for this step.
(6) (S)-Malate <=> Oxaloacetate. (S)-Malate + NAD+ <=> Oxaloacetate + NADH + H+ (R00342, EC 1.1.1.37). Catalysed by malate dehydrogenase: PAC1_08950.

Propanoyl-CoA metabolism, propanoyl-CoA => succinyl-CoA (module M00741, partly present):
(1) Propanoyl-CoA => (S)-Methylmalonyl-CoA. ATP + Propanoyl-CoA + HCO3- <=> ADP + Orthophosphate + (S)-Methylmalonyl-CoA (R01859, EC 6.4.1.3). Catalysed by acetyl-CoA/propionyl-CoA/long-chain acyl-CoA carboxylase, biotin carboxylase, biotin carboxyl carrier protein: PAC1_08845; propionyl-CoA/long-chain acyl-CoA carboxylase carboxyl transferase subunit: PAC1_08780.
(2) (S)-Methylmalonyl-CoA => (R)-Methylmalonyl-CoA. (R)-Methylmalonyl-CoA <=> (S)-Methylmalonyl-CoA (R02765, EC 5.1.99.1). Catalysed by methylmalonyl-CoA/ethylmalonyl-CoA epimerase: PAC1_05785.
(3) (R)-Methylmalonyl-CoA <=> Succinyl-CoA (R00833, EC 5.4.99.2). Catalysed by methylmalonyl-CoA mutase: PAC1_03100, PAC1_03105.

Further reactions:
- (2S)-Ethylmalonyl-CoA <=> (2R)-Ethylmalonyl-CoA (R09979, EC 5.1.99.1). Catalysed by methylmalonyl-CoA/ethylmalonyl-CoA epimerase: PAC1_05785.
- Hydrogen peroxide => Oxygen. 2 Hydrogen peroxide <=> Oxygen + 2 H2O (R00009, EC 1.11.1.6). Catalysed by catalase: PAC1_00500.
- Glyoxylate + L-Glutamate => 2-Oxoglutarate + Glycine. Glycine + 2-Oxoglutarate <=> Glyoxylate + L-Glutamate (R00372, EC 2.6.1.-). Catalysed by 2-aminoadipate transaminase: PAC1_11935.
- Glyoxylate => Glycine. L-Alanine + Glyoxylate <=> Pyruvate + Glycine (R00369, EC 2.6.1.-). Catalysed by 2-aminoadipate transaminase: PAC1_11935.
- Glycine => L-Serine. 5,10-Methylenetetrahydrofolate + Glycine + H2O <=> Tetrahydrofolate + L-Serine (R00945, EC 2.1.2.1). Catalysed by glycine hydroxymethyltransferase: PAC1_01890.
- Hydroxypyruvate => D-Glycerate. D-Glycerate + NAD+ <=> Hydroxypyruvate + NADH + H+ (R01388, EC 1.1.1.26). Catalysed by glyoxylate reductase: PAC1_11480.
- Glycine => Ammonia. Glycine + Tetrahydrofolate + NAD+ <=> 5,10-Methylenetetrahydrofolate + Ammonia + CO2 + NADH + H+ (R01221, EC 1.4.1.27). Catalysed by glycine cleavage system P protein (glycine dehydrogenase): PAC1_04010; dihydrolipoyl dehydrogenase: PAC1_06405; glycine cleavage system T protein (aminomethyltransferase): gcvT (PAC1_04020); glycine cleavage system H protein: PAC1_04015, PAC1_05670.
- 2-Oxoglutarate + Glyoxylate => 2-Hydroxy-3-oxoadipate. 2-Hydroxy-3-oxoadipate + CO2 <=> 2-Oxoglutarate + Glyoxylate (R00474, EC 2.2.1.5). Catalysed by multifunctional 2-oxoglutarate metabolism enzyme: kgd (PAC1_06580).
- Glycolate <=> Glyoxylate. Glycolate + NAD+ <=> Glyoxylate + NADH + H+ (R00717, EC 1.1.1.26). Catalysed by glyoxylate reductase: PAC1_11480.
- L-Glutamate => L-Glutamine. ATP + L-Glutamate + Ammonia <=> ADP + Orthophosphate + L-Glutamine (R00253, EC 6.3.1.2). Catalysed by glutamine synthetase: PAC1_03450, PAC1_03485.
- D-Glycerate => 2-Phospho-D-glycerate. D-Glycerate + ATP <=> 2-Phospho-D-glycerate + ADP (R08572, EC 2.7.1.165). Catalysed by glycerate 2-kinase: PAC1_11720.
- Acetate => Acetyl-CoA. ATP + Acetate + CoA <=> AMP + Diphosphate + Acetyl-CoA (R00235, EC 6.2.1.1). Catalysed by acetyl-CoA synthetase: PAC1_04810.
- 4-Hydroxy-2-oxoglutarate <=> Pyruvate + Glyoxylate (R00470, EC 4.1.3.42). Catalysed by 2-dehydro-3-deoxyphosphogluconate aldolase / (4S)-4-hydroxy-2-oxoglutarate aldolase: PAC1_01900, PAC1_10855.
- N-Formylderivatives => Formate. 10-Formyltetrahydrofolate + H2O <=> Formate + Tetrahydrofolate (R00944, EC 3.5.1.10). Catalysed by formyltetrahydrofolate deformylase: PAC1_08945.

Modules complete in this genome:
- Glycine cleavage system (M00621)
